Sphingolipid metabolism - Paenibacillus polymyxa M1
KEGG pathway ppo00600
Organism: Paenibacillus polymyxa M1 (Prokaryotes > Bacteria > Bacilli > Paenibacillus)
Projected from a reference pathway through KEGG orthologs, so not all of it need apply to this organism.
Class: Metabolism > Lipid metabolism

Reactions:
Digalactosylceramide => Galactosylceramide. Digalactosylceramide + H2O <=> Galactosylceramide + D-Galactose (R04019, EC 3.2.1.22). Catalysed by alpha-galactosidase: melA5 (PPM_0958); alpha-galactosidase: melA1 (PPM_0551), melA3 (PPM_0727), melA9 (PPM_2298), rafA (PPM_2475).
Glucosylceramide => N-Acylsphingosine. Glucosylceramide + H2O <=> D-Glucose + N-Acylsphingosine (R01498, EC 3.2.1.45). Catalysed by glucosylceramidase: srfJ1 (PPM_0644), srfJ3 (PPM_0899).
Lactosylceramide => Glucosylceramide. Lactosylceramide + H2O <=> Glucosylceramide + D-Galactose (R03355, EC 3.2.1.23). Catalysed by beta-galactosidase: lacZ1 (PPM_0265), M1-797 (PPM_0616).
alpha-D-Galactosyl-(1->4)-beta-D-galactosyl-(1->4)-beta-D-glucosyl-(1<->1)-ceramide => Lactosylceramide. alpha-D-Galactosyl-(1->4)-beta-D-galactosyl-(1->4)-beta-D-glucosyl-(1<->1)-ceramide + H2O <=> D-Galactose + Lactosylceramide (R03618, EC 3.2.1.22). Catalysed by alpha-galactosidase: melA5; alpha-galactosidase: melA1, melA3, melA9, rafA.
D-Glucosylsphingosine => Sphingosine. D-Glucosylsphingosine + H2O <=> D-Glucose + Sphingosine (R13178, EC 3.2.1.45). Catalysed by glucosylceramidase: srfJ1, srfJ3.
